IMPSYN-HIGH-HCO3 in an organism or community that the file does not name
Subsystem of output (mishakula-group/BioEMMA_article), a genome-scale metabolic model of an organism or community that the file does not name. It holds 6 reactions and 4 genes.

- Adenylosuccinate <-> AMP + Fumarate in the cytosol. N6-(1,2-dicarboxyethyl)AMP AMP-lyase (fumarate-forming) (EC 4.3.2.2), encoded by BJKHBEAE_01404.
- SAICAR <-> H+ + Fumarate + AICAR in the cytosol. 1-(5'-Phosphoribosyl)-5-amino-4-(N-succinocarboxamide)-imidazole AMP-lyase (EC 4.3.2.2), encoded by BJKHBEAE_01404.
- 10-Formyltetrahydrofolate + AICAR <-> Tetrahydrofolate + FAICAR in the cytosol. 10-Formyltetrahydrofolate:5'-phosphoribosyl-5-amino-4-imidazolecarboxamide formyltransferase (EC 2.1.2.3), encoded by BJKHBEAE_04077.
- H2O + IMP <-> FAICAR in the cytosol. IMP 1,2-hydrolase (decyclizing) (EC 3.5.4.10), encoded by BJKHBEAE_04077.
- ATP + H2CO3 + AIR -> Phosphate + H+ + ADP + 5'-Phosphoribosyl-4-carboxy-5-aminoimidazole in the cytosol. NCAIR synthetase and NCAIR mutase (EC 6.3.4.18), encoded by BJKHBEAE_03826.
- ATP + L-Aspartate + 5'-Phosphoribosyl-4-carboxy-5-aminoimidazole -> Phosphate + H+ + ADP + SAICAR in the cytosol. 1-(5-Phosphoribosyl)-5-amino-4-carboxyimidazole:L-aspartate ligase (ADP-forming) (EC 6.3.2.6), encoded by BJKHBEAE_01230.